1585.34 (Tjmoutinho/Lactobacillus): Naphthalene degradation
Organism: Lactobacillus delbrueckii subsp. bulgaricus
7 reactions and 5 genes.
The model file names no subsystems; reactions are grouped by the subsystem or pathway that their identifiers have in BiGG, VMH, KEGG or MetaCyc, so a group may be only a fragment of its pathway.

- H2O + NAD + 3-Methylsalicylaldehyde <=> NADH + 2 H+ + 3-Methylsalicylate in the cytosol. rxn04723 (EC 1.2.1.-), encoded by 1585__SBML_DOTSBML_DOT__peg.1265.
- NAD + (2-Naphthyl)methanol <=> NADH + H+ + 2-Naphthaldehyde in the cytosol. (2-naphthyl)methanol:NAD+ oxidoreductase (EC 1.1.1.1), encoded by 1585__SBML_DOTSBML_DOT__peg.1596 or 1585__SBML_DOTSBML_DOT__peg.851 or 1585__SBML_DOTSBML_DOT__peg.852 or 1585__SBML_DOTSBML_DOT__peg.853.
- H2O + NAD + 2-Naphthaldehyde <=> NADH + 2 H+ + 2-Naphthoic acid in the cytosol. rxn04737 (EC 1.2.1.-), encoded by 1585__SBML_DOTSBML_DOT__peg.1265.
- H2O + NAD + Salicylaldehyde <=> NADH + 2 H+ + SALC in the cytosol. salicylaldehyde:NAD+ oxidoreductase (EC 1.2.1.-, 1.2.1.65), encoded by 1585__SBML_DOTSBML_DOT__peg.1265.
- NAD + 1-Naphthalenemethanol <=> NADH + H+ + 1-Naphthaldehyde in the cytosol. 1-hydroxymethylnaphthalene:NAD+ oxidoreductase (EC 1.1.1.1), encoded by 1585__SBML_DOTSBML_DOT__peg.1596 or 1585__SBML_DOTSBML_DOT__peg.851 or 1585__SBML_DOTSBML_DOT__peg.852 or 1585__SBML_DOTSBML_DOT__peg.853.
- H2O + NAD + 1-Naphthaldehyde <=> NADH + 2 H+ + 1-Naphthoic acid in the cytosol. rxn04727 (EC 1.2.1.-), encoded by 1585__SBML_DOTSBML_DOT__peg.1265.
- H2O + NAD + 4-Hydroxymethylsalicylaldehyde <=> NADH + 2 H+ + 4-Hydroxymethylsalicylate in the cytosol. rxn04744 (EC 1.2.1.-), encoded by 1585__SBML_DOTSBML_DOT__peg.1265.

Genes: 1585__SBML_DOTSBML_DOT__peg.1265, 1585__SBML_DOTSBML_DOT__peg.1596, 1585__SBML_DOTSBML_DOT__peg.851, 1585__SBML_DOTSBML_DOT__peg.852, 1585__SBML_DOTSBML_DOT__peg.853